Pathway: Metabolic pathways - Podospora bellae-mahoneyi (part 5 of 10)
KEGG pathway pbel01100
Organism: Podospora bellae-mahoneyi (Eukaryotes > Fungi > Ascomycetes > Sordariomycetes)
The steps and any description are KEGG's general ones. This genome's genes are matched to them by orthology.
Only part of this genome's gene assignments is listed here.

[Photorespiration (module M00532, partly present)]
  Alternative to step 5: Glyoxylate <=> Glycine. L-Alanine + Glyoxylate <=> Pyruvate + Glycine (R00369, EC 2.6.1.44). Catalysed by alanine-glyoxylate transaminase / serine-glyoxylate transaminase / serine-pyruvate transaminase: QC761_308220.
6) Glycine <=> L-Serine. Reaction R00945 (CBS2, SHM2), as in step 1 of module M00141.
7) L-Serine + Glyoxylate <=> Hydroxypyruvate + Glycine (R00588, EC 2.6.1.45). Catalysed by alanine-glyoxylate transaminase / serine-glyoxylate transaminase / serine-pyruvate transaminase: QC761_308220.
8) Hydroxypyruvate <=> D-Glycerate. D-Glycerate + NAD+ <=> Hydroxypyruvate + NADH + H+ (R01388, EC 1.1.1.26). Catalysed by glyoxylate reductase: GOR1 (QC761_301850).
9) D-Glycerate <=> 3-Phospho-D-glycerate. ATP + D-Glycerate <=> ADP + 3-Phospho-D-glycerate (R01514, EC 2.7.1.31). Catalysed by D-glycerate 3-kinase: QC761_123800.
10) From the product of step 7: Glycine <=> Ammonia. Reaction R01221 (GCV2, LPD1, GCV1, GCV3), as in step 4 of module M00621.

[Siroheme biosynthesis, glutamyl-tRNA => siroheme (module M00846, partly present)]
1) L-Glutamyl-tRNA(Glu) <=> (S)-4-Amino-5-oxopentanoate. Reaction R04109.
2) (S)-4-Amino-5-oxopentanoate <=> 5-Aminolevulinate. Reaction R02272 (QC761_506860), as in step 3 of module M00121.
3) 5-Aminolevulinate <=> Porphobilinogen. Reaction R00036 (HEM2), as in step 2 of module M00868.
4) Porphobilinogen <=> Hydroxymethylbilane. Reaction R00084 (HEM3_1), as in step 3 of module M00868.
5) Hydroxymethylbilane <=> Uroporphyrinogen III. Reaction R03165 (HEM4), as in step 4 of module M00868.
6) Uroporphyrinogen III <=> Precorrin 2. 2 S-Adenosyl-L-methionine + Uroporphyrinogen III <=> 2 S-Adenosyl-L-homocysteine + Precorrin 2 (R03194, EC 2.1.1.107). Catalysed by uroporphyrin-III C-methyltransferase: MET1 (QC761_115370).
7) Precorrin 2 <=> Sirohydrochlorin. Precorrin 2 + NAD+ <=> Sirohydrochlorin + NADH + H+ (R03947, EC 1.3.1.76). Catalysed by precorrin-2 dehydrogenase / sirohydrochlorin ferrochelatase: MET8 (QC761_300330).
8) Sirohydrochlorin <=> Siroheme. Siroheme + 2 H+ <=> Fe2+ + Sirohydrochlorin (R02864, EC 4.99.1.4). Catalysed by precorrin-2 dehydrogenase / sirohydrochlorin ferrochelatase: MET8.

[Heme biosynthesis, bacteria, glutamyl-tRNA => coproporphyrin III => heme (module M00926, partly present)]
1) L-Glutamyl-tRNA(Glu) <=> (S)-4-Amino-5-oxopentanoate. Reaction R04109.
2) (S)-4-Amino-5-oxopentanoate <=> 5-Aminolevulinate. Reaction R02272 (QC761_506860), as in step 3 of module M00121.
3) 5-Aminolevulinate <=> Porphobilinogen. Reaction R00036 (HEM2), as in step 2 of module M00868.
4) Porphobilinogen <=> Hydroxymethylbilane. Reaction R00084 (HEM3_1), as in step 3 of module M00868.
5) Hydroxymethylbilane <=> Uroporphyrinogen III. Reaction R03165 (HEM4), as in step 4 of module M00868.
6) Uroporphyrinogen III <=> Coproporphyrinogen III. Reaction R03197 (HEM12), as in step 5 of module M00868.
7) Coproporphyrinogen III <=> Coproporphyrin III. Coproporphyrinogen III + 3 Oxygen <=> Coproporphyrin III + 3 Hydrogen peroxide (R04178, EC 1.3.3.15). Catalysed by protoporphyrinogen/coproporphyrinogen III oxidase: HEM14.
8) Coproporphyrin III <=> Fe-coproporphyrin III. Fe-coproporphyrin III + 2 H+ <=> Coproporphyrin III + Fe2+ (R11329, EC 4.99.1.9). Catalysed by protoporphyrin/coproporphyrin ferrochelatase: HEM15.
9) Fe-coproporphyrin III <=> Heme. Reaction R11522.

[Riboflavin biosynthesis, fungi, GTP => riboflavin/FMN/FAD (module M00911, partly present)]
1) GTP <=> 2,5-Diamino-6-(5-phospho-D-ribosylamino)pyrimidin-4(3H)-one. GTP + 4 H2O <=> Formate + 2,5-Diamino-6-(5-phospho-D-ribosylamino)pyrimidin-4(3H)-one + 2 Orthophosphate (R00425, EC 3.5.4.25). Catalysed by GTP cyclohydrolase II: RIB1 (QC761_213810).
2) 2,5-Diamino-6-(5-phospho-D-ribosylamino)pyrimidin-4(3H)-one => 2,5-Diamino-6-(5-phospho-D-ribitylamino)pyrimidin-4(3H)-one. 2,5-Diamino-6-(5-phospho-D-ribosylamino)pyrimidin-4(3H)-one + NADH + H+ <=> 2,5-Diamino-6-(5-phospho-D-ribitylamino)pyrimidin-4(3H)-one + NAD+ (R09375, EC 1.1.1.302). Catalysed by 2,5-diamino-6-(ribosylamino)-4(3H)-pyrimidinone 5'-phosphate reductase: RIB7 (QC761_603110). Alternatively: 2,5-Diamino-6-(5-phospho-D-ribosylamino)pyrimidin-4(3H)-one + NADPH + H+ <=> 2,5-Diamino-6-(5-phospho-D-ribitylamino)pyrimidin-4(3H)-one + NADP+ (R09376, EC 1.1.1.302). Catalysed by 2,5-diamino-6-(ribosylamino)-4(3H)-pyrimidinone 5'-phosphate reductase: RIB7.
3) 2,5-Diamino-6-(5-phospho-D-ribitylamino)pyrimidin-4(3H)-one <=> 5-Amino-6-(5'-phospho-D-ribitylamino)uracil. Reaction R09377.
4) 5-Amino-6-(5'-phospho-D-ribitylamino)uracil <=> 5-Amino-6-(1-D-ribitylamino)uracil. Reaction R07280.
5) New starting compound: D-Ribulose 5-phosphate <=> L-3,4-Dihydroxybutan-2-one 4-phosphate. D-Ribulose 5-phosphate <=> L-3,4-Dihydroxybutan-2-one 4-phosphate + Formate (R07281, EC 4.1.99.12). Catalysed by 3,4-dihydroxy 2-butanone 4-phosphate synthase: RIB3 (QC761_406910).
6) 5-Amino-6-(1-D-ribitylamino)uracil + L-3,4-Dihydroxybutan-2-one 4-phosphate <=> 6,7-Dimethyl-8-(D-ribityl)lumazine. 5-Amino-6-(1-D-ribitylamino)uracil + L-3,4-Dihydroxybutan-2-one 4-phosphate <=> 6,7-Dimethyl-8-(D-ribityl)lumazine + 2 H2O + Orthophosphate (R04457, EC 2.5.1.78). Catalysed by 6,7-dimethyl-8-ribityllumazine synthase: RIB4 (QC761_114060).
7) 6,7-Dimethyl-8-(D-ribityl)lumazine <=> Riboflavin. 2 6,7-Dimethyl-8-(D-ribityl)lumazine <=> Riboflavin + 5-Amino-6-(1-D-ribitylamino)uracil (R00066, EC 2.5.1.9). Catalysed by riboflavin synthase: RIB5 (QC761_109820).
8) Riboflavin <=> FMN. ATP + Riboflavin <=> ADP + FMN (R00549, EC 2.7.1.26). Catalysed by riboflavin kinase: FMN1 (QC761_408765).
9) FMN <=> FAD. ATP + FMN <=> Diphosphate + FAD (R00161, EC 2.7.7.2). Catalysed by FAD synthetase: FAD1 (QC761_711650).

[NAD biosynthesis, tryptophan => quinolinate => NAD (module M00912, partly present)]
1) L-Tryptophan <=> L-Formylkynurenine. L-Tryptophan + Oxygen <=> L-Formylkynurenine (R00678, EC 1.13.11.52). Catalysed by indoleamine 2,3-dioxygenase: QC761_201070, BNA2 (QC761_401340), QC761_700760.
2) L-Formylkynurenine <=> L-Kynurenine. Reaction R01959.
3) L-Kynurenine <=> 3-Hydroxy-L-kynurenine. L-Kynurenine + Oxygen + NADPH + H+ <=> 3-Hydroxy-L-kynurenine + NADP+ + H2O (R01960, EC 1.14.13.9). Catalysed by kynurenine 3-monooxygenase: BNA4 (QC761_512270).
4) 3-Hydroxy-L-kynurenine <=> 3-Hydroxyanthranilate. 3-Hydroxy-L-kynurenine + H2O <=> 3-Hydroxyanthranilate + L-Alanine (R02668, EC 3.7.1.3). Catalysed by kynureninase: BNA5_1 (QC761_700770), BNA5_2 (QC761_706230).
5) 3-Hydroxyanthranilate <=> 2-Amino-3-carboxymuconate semialdehyde. 3-Hydroxyanthranilate + Oxygen <=> 2-Amino-3-carboxymuconate semialdehyde (R02665, EC 1.13.11.6). Catalysed by 3-hydroxyanthranilate 3,4-dioxygenase: BNA1 (QC761_104230).
6) 2-Amino-3-carboxymuconate semialdehyde <=> Quinolinate. Quinolinate + H2O <=> 2-Amino-3-carboxymuconate semialdehyde (R04293). Non-enzymatic.
7) Quinolinate <=> Nicotinate D-ribonucleotide. Nicotinate D-ribonucleotide + Diphosphate + CO2 <=> Quinolinate + 5-Phospho-alpha-D-ribose 1-diphosphate (R03348, EC 2.4.2.19). Catalysed by nicotinate-nucleotide pyrophosphorylase (carboxylating): BNA6 (QC761_114640).
8) Nicotinate D-ribonucleotide <=> Deamino-NAD+. ATP + Nicotinate D-ribonucleotide <=> Diphosphate + Deamino-NAD+ (R03005, EC 2.7.7.1, 2.7.7.18). Catalysed by nicotinamide mononucleotide adenylyltransferase: NMA1 (QC761_406620); nicotinamide-nucleotide adenylyltransferase: QC761_611810.
9) Deamino-NAD+ <=> NAD+. ATP + Deamino-NAD+ + L-Glutamine + H2O <=> AMP + Diphosphate + NAD+ + L-Glutamate (R00257, EC 6.3.5.1). Catalysed by NAD+ synthase (glutamine-hydrolysing): QC761_0034410.

[Tryptophan metabolism, tryptophan => kynurenine => 2-aminomuconate (module M00038, partly present)]
1) L-Tryptophan <=> L-Formylkynurenine. Reaction R00678 (QC761_201070, BNA2, QC761_700760), as in step 1 of module M00912.
2) L-Formylkynurenine <=> L-Kynurenine. Reaction R01959.
3) L-Kynurenine <=> 3-Hydroxy-L-kynurenine. Reaction R01960 (BNA4), as in step 3 of module M00912.
4) 3-Hydroxy-L-kynurenine <=> 3-Hydroxyanthranilate. Reaction R02668 (BNA5_1, BNA5_2), as in step 4 of module M00912.
5) 3-Hydroxyanthranilate <=> 2-Amino-3-carboxymuconate semialdehyde. Reaction R02665 (BNA1), as in step 5 of module M00912.
6) 2-Amino-3-carboxymuconate semialdehyde <=> 2-Aminomuconate semialdehyde. 2-Amino-3-carboxymuconate semialdehyde <=> 2-Aminomuconate semialdehyde + CO2 (R04323, EC 4.1.1.45). Catalysed by aminocarboxymuconate-semialdehyde decarboxylase: QC761_105430.
7) 2-Aminomuconate semialdehyde <=> 2-Aminomuconate. 2-Aminomuconate semialdehyde + NAD+ + H2O <=> 2-Aminomuconate + H+ + NADH (R03889, EC 1.2.1.32). Catalysed by aminomuconate-semialdehyde dehydrogenase: QC761_105420.

[Purine degradation, xanthine => urea (module M00546, partly present)]
1) Xanthine <=> Urate. Reaction R02103 (QC761_306240), as in step 7 of module M00958. Alternatively: Reaction R02107 (QC761_306240), as in step 7 of module M00958.
2) Urate <=> 5-Hydroxyisourate. Urate + Oxygen + H2O <=> 5-Hydroxyisourate + Hydrogen peroxide (R02106, EC 1.7.3.3). Catalysed by urate oxidase: QC761_711330.
3) 5-Hydroxyisourate <=> 5-Hydroxy-2-oxo-4-ureido-2,5-dihydro-1H-imidazole-5-carboxylate. 5-Hydroxyisourate + H2O <=> 5-Hydroxy-2-oxo-4-ureido-2,5-dihydro-1H-imidazole-5-carboxylate (R06601, EC 3.5.2.17). Catalysed by 5-hydroxyisourate hydrolase: QC761_210790.
4) 5-Hydroxy-2-oxo-4-ureido-2,5-dihydro-1H-imidazole-5-carboxylate <=> (S)-Allantoin. Reaction R06604.
5) (S)-Allantoin <=> Allantoate. (S)-Allantoin + H2O <=> Allantoate (R02425, EC 3.5.2.5). Catalysed by allantoinase: DAL1 (QC761_509640).
6) Allantoate <=> Urea. Allantoate + H2O <=> (S)-Ureidoglycolate + Urea (R02422, EC 3.5.3.4). Catalysed by allantoicase: DAL2 (QC761_308840).

[Tyrosine degradation, tyrosine => homogentisate (module M00044, partly present)]
1) L-Tyrosine <=> 3-(4-Hydroxyphenyl)pyruvate. Reaction R00734 (HIS5, ARO8_2, aat2, AAT1), as in step 3 of module M00025. Alternatively: L-Tyrosine + H2O + Oxygen <=> 3-(4-Hydroxyphenyl)pyruvate + Ammonia + Hydrogen peroxide (R00729, EC 1.4.3.2). Catalysed by L-amino-acid oxidase: QC761_608520.
2) 3-(4-Hydroxyphenyl)pyruvate <=> Homogentisate. 3-(4-Hydroxyphenyl)pyruvate + Oxygen <=> Homogentisate + CO2 (R02521, EC 1.13.11.27). Catalysed by 4-hydroxyphenylpyruvate dioxygenase: QC761_308470.
3) Homogentisate <=> 4-Maleylacetoacetate. Homogentisate + Oxygen <=> 4-Maleylacetoacetate (R02519, EC 1.13.11.5). Catalysed by homogentisate 1,2-dioxygenase: QC761_121290, QC761_403440.
4) 4-Maleylacetoacetate <=> 4-Fumarylacetoacetate. Reaction R03181.
5) 4-Fumarylacetoacetate <=> Acetoacetate + Fumarate. Acetoacetate + Fumarate <=> 4-Fumarylacetoacetate + H2O (R01364, EC 3.7.1.2). Catalysed by fumarylacetoacetase: QC761_404110.

[Pantothenate biosynthesis, valine/L-aspartate => pantothenate (module M00119, partly present)]
1) L-Valine <=> 3-Methyl-2-oxobutanoic acid. Reaction R01214 (QC761_105690, QC761_209970, BAT2), as in step 5 of module M00019.
2) 3-Methyl-2-oxobutanoic acid <=> 2-Dehydropantoate. 5,10-Methylenetetrahydrofolate + 3-Methyl-2-oxobutanoic acid + H2O <=> Tetrahydrofolate + 2-Dehydropantoate (R01226, EC 2.1.2.11). Catalysed by 3-methyl-2-oxobutanoate hydroxymethyltransferase: ECM31 (QC761_407450).
3) 2-Dehydropantoate <=> (R)-Pantoate. (R)-Pantoate + NADP+ <=> 2-Dehydropantoate + NADPH + H+ (R02472, EC 1.1.1.169). Catalysed by 2-dehydropantoate 2-reductase: PAN5 (QC761_000300).
4) New starting compound: L-Aspartate <=> beta-Alanine. L-Aspartate <=> beta-Alanine + CO2 (R00489, EC 4.1.1.15). Catalysed by glutamate decarboxylase: QC761_309440, GAD2.
5) (R)-Pantoate + beta-Alanine <=> Pantothenate. ATP + (R)-Pantoate + beta-Alanine <=> AMP + Diphosphate + Pantothenate (R02473, EC 6.3.2.1). Catalysed by pantoate--beta-alanine ligase: pan6 (QC761_303020).

[Malonate semialdehyde pathway, propanoyl-CoA => acetyl-CoA (module M00013, partly present)]
1) Propanoyl-CoA <=> Propenoyl-CoA. Reaction R04432 or R12356.
2) Propenoyl-CoA <=> 3-Hydroxypropionyl-CoA. 3-Hydroxypropionyl-CoA <=> Propenoyl-CoA + H2O (R03045, EC 4.2.1.17, 4.2.1.-). Catalysed by enoyl-CoA hydratase: QC761_0047810, QC761_710210; multifunctional beta-oxidation protein: FOX2 (QC761_123790).
3) 3-Hydroxypropionyl-CoA <=> 3-Hydroxypropanoate. 3-Hydroxypropanoate + CoA <=> 3-Hydroxypropionyl-CoA + H2O (R03158, EC 3.1.2.4). Catalysed by 3-hydroxyisobutyryl-CoA hydrolase: EHD3 (QC761_211560).
4) 3-Hydroxypropanoate <=> 3-Oxopropanoate. 3-Hydroxypropanoate + NAD+ <=> 3-Oxopropanoate + NADH + H+ (R01608, EC 1.1.1.59). Catalysed by 3-hydroxyisobutyrate/3-hydroxypropionate dehydrogenase: QC761_001090, QC761_001140, QC761_608640.
5) 3-Oxopropanoate <=> Acetyl-CoA. 3-Oxopropanoate + CoA + NAD+ <=> Acetyl-CoA + CO2 + NADH + H+ (R00705, EC 1.2.1.18, 1.2.1.27). Catalysed by malonate-semialdehyde dehydrogenase (acetylating) / methylmalonate-semialdehyde dehydrogenase: ALD6 (QC761_107660). Alternatively: 3-Oxopropanoate + CoA + NADP+ <=> Acetyl-CoA + CO2 + NADPH + H+ (R00706, EC 1.2.1.18). Catalysed by malonate-semialdehyde dehydrogenase (acetylating) / methylmalonate-semialdehyde dehydrogenase: ALD6.

[Thiamine biosynthesis, pyridoxal-5P => TMP/thiamine/TPP (module M00898, partly present)]
1) Glycine + NAD+ <=> ADP-5-ethyl-4-methylthiazole-2-carboxylate. NAD+ + Glycine + [Protein]-L-cysteine <=> ADP-5-ethyl-4-methylthiazole-2-carboxylate + Nicotinamide + [Protein]-dehydroalanine + 3 H2O (R10685, EC 2.4.2.60). Catalysed by cysteine-dependent adenosine diphosphate thiazole synthase: THI4 (QC761_508470).
2) ADP-5-ethyl-4-methylthiazole-2-carboxylate <=> 2-(2-Carboxy-4-methylthiazol-5-yl)ethyl phosphate. Reaction R10711.
3) New starting compound: Pyridoxal phosphate <=> 4-Amino-2-methyl-5-(phosphooxymethyl)pyrimidine. Reaction R10686.
4) 4-Amino-2-methyl-5-(phosphooxymethyl)pyrimidine <=> 4-Amino-5-hydroxymethyl-2-methylpyrimidine diphosphate. ATP + 4-Amino-2-methyl-5-(phosphooxymethyl)pyrimidine <=> ADP + 4-Amino-5-hydroxymethyl-2-methylpyrimidine diphosphate (R04509, EC 2.7.4.7). Catalysed by hydroxymethylpyrimidine/phosphomethylpyrimidine kinase / thiaminase: THI20 (QC761_711350).
5) 4-Amino-5-hydroxymethyl-2-methylpyrimidine diphosphate + 2-(2-Carboxy-4-methylthiazol-5-yl)ethyl phosphate <=> Thiamin monophosphate. 4-Amino-5-hydroxymethyl-2-methylpyrimidine diphosphate + 2-(2-Carboxy-4-methylthiazol-5-yl)ethyl phosphate <=> Thiamin monophosphate + Diphosphate + CO2 (R10712, EC 2.5.1.3). Catalysed by thiamine-phosphate diphosphorylase / hydroxyethylthiazole kinase: THI6 (QC761_702010).
6) Thiamin monophosphate <=> Thiamine. Thiamin monophosphate + H2O <=> Thiamine + Orthophosphate (R02135, EC 3.1.3.1, 3.1.3.2). Catalysed by alkaline phosphatase: PHO8; acid phosphatase: QC761_709920; low molecular weight phosphotyrosine protein phosphatase: stp1 (QC761_213330).
7) Thiamine <=> Thiamin diphosphate. ATP + Thiamine <=> AMP + Thiamin diphosphate (R00619, EC 2.7.6.2). Catalysed by thiamine pyrophosphokinase: THI80 (QC761_300020).

[Coenzyme A biosynthesis, pantothenate => CoA (module M00120, partly present)]
1) Pantothenate <=> D-4'-Phosphopantothenate. ATP + Pantothenate <=> ADP + D-4'-Phosphopantothenate (R03018, EC 2.7.1.33). Catalysed by type II pantothenate kinase: QC761_114520.
2) D-4'-Phosphopantothenate <=> (R)-4'-Phosphopantothenoyl-L-cysteine. ATP + D-4'-Phosphopantothenate + L-Cysteine <=> AMP + Diphosphate + (R)-4'-Phosphopantothenoyl-L-cysteine (R04230, EC 6.3.2.51). Catalysed by phosphopantothenate---cysteine ligase (ATP): CAB2 (QC761_117370).
3) (R)-4'-Phosphopantothenoyl-L-cysteine <=> Pantetheine 4'-phosphate. (R)-4'-Phosphopantothenoyl-L-cysteine <=> Pantetheine 4'-phosphate + CO2 (R03269, EC 4.1.1.36). Catalysed by phosphopantothenoylcysteine decarboxylase: QC761_212520.
4) Pantetheine 4'-phosphate <=> Dephospho-CoA. Reaction R03035.
5) Dephospho-CoA <=> CoA. ATP + Dephospho-CoA <=> ADP + CoA (R00130, EC 2.7.1.24). Catalysed by dephospho-CoA kinase: CAB5 (QC761_705290).

[Galacturonate degradation, fungi, galacturonate => glycerol (module M00630, partly present)]
1) D-Galacturonate <=> L-Galactonate. L-Galactonate + NADP+ <=> D-Galacturonate + NADPH + H+ (R07676, EC 1.1.1.365, 1.1.1.-). Catalysed by D-galacturonate reductase: QC761_208480; D-galacturonate reductase: GAR1_1 (QC761_121080). Alternatively: L-Galactonate + NAD+ <=> D-Galacturonate + NADH + H+ (R10565, EC 1.1.1.-). Catalysed by D-galacturonate reductase: QC761_208480.
2) L-Galactonate <=> 2-Dehydro-3-deoxy-L-galactonate. L-Galactonate <=> 2-Dehydro-3-deoxy-L-galactonate + H2O (R10532, EC 4.2.1.146). Catalysed by L-galactonate dehydratase: LGD1 (QC761_408390).
3) 2-Dehydro-3-deoxy-L-galactonate <=> L-Glyceraldehyde. 2-Dehydro-3-deoxy-L-galactonate <=> Pyruvate + L-Glyceraldehyde (R10550, EC 4.1.2.54). Catalysed by L-threo-3-deoxy-hexylosonate aldolase: LGA1 (QC761_208470).
4) L-Glyceraldehyde <=> Glycerol. Reaction R10563.

[Molybdenum cofactor biosynthesis, GTP => molybdenum cofactor (module M00880, partly present)]
1) GTP <=> (8S)-3',8-Cyclo-7,8-dihydroguanosine 5'-triphosphate. GTP + S-Adenosyl-L-methionine + Reduced acceptor <=> (8S)-3',8-Cyclo-7,8-dihydroguanosine 5'-triphosphate + 5'-Deoxyadenosine + L-Methionine + Acceptor (R09394, EC 4.1.99.22). Catalysed by GTP 3',8-cyclase: QC761_706880.
2) (8S)-3',8-Cyclo-7,8-dihydroguanosine 5'-triphosphate <=> Precursor Z. Reaction R11372.
3) Precursor Z <=> Molybdopterin. Precursor Z + 2 Thiocarboxy-[sulfur-carrier protein] <=> Molybdopterin + 2 Sulfur-carrier protein (R09395, EC 2.8.1.12). Catalysed by molybdopterin synthase catalytic subunit: NIT8 (QC761_112840).
4) Molybdopterin <=> Adenylated molybdopterin. ATP + Molybdopterin <=> Diphosphate + Adenylated molybdopterin (R09726, EC 2.7.7.75). Catalysed by gephyrin: QC761_601860.
5) Adenylated molybdopterin <=> Molybdoenzyme molybdenum cofactor. Adenylated molybdopterin + Molybdate <=> Molybdoenzyme molybdenum cofactor + AMP + H2O (R09735, EC 2.10.1.1). Catalysed by gephyrin: QC761_601860.

[Guanine ribonucleotide degradation, GMP => Urate (module M00959, partly present)]
1) GMP <=> Guanosine. GMP + H2O <=> Guanosine + Orthophosphate (R01227, EC 3.1.3.5). Catalysed by 5'/3'-nucleotidase: QC761_501170.
2) Guanosine <=> Guanine. Reaction R02147.
3) Guanine <=> Xanthine. Guanine + H2O <=> Xanthine + Ammonia (R01676, EC 3.5.4.3). Catalysed by guanine deaminase: QC761_123320, QC761_603720.
4) Xanthine <=> Urate. Reaction R02103 (QC761_306240), as in step 7 of module M00958. Alternatively: Reaction R02107 (QC761_306240), as in step 7 of module M00958.

[Inositol phosphate metabolism, PI=> PIP2 => Ins(1,4,5)P3 => Ins(1,3,4,5)P4 (module M00130, partly present)]
1) 1-Phosphatidyl-D-myo-inositol <=> 1-Phosphatidyl-1D-myo-inositol 4-phosphate. ATP + 1-Phosphatidyl-D-myo-inositol <=> ADP + 1-Phosphatidyl-1D-myo-inositol 4-phosphate (R03361, EC 2.7.1.67). Catalysed by phosphatidylinositol 4-kinase A: STT4 (QC761_114030); phosphatidylinositol 4-kinase type 2: lsb6 (QC761_304540); phosphatidylinositol 4-kinase B: PIK1 (QC761_702490).
2) 1-Phosphatidyl-1D-myo-inositol 4-phosphate <=> 1-Phosphatidyl-D-myo-inositol 4,5-bisphosphate. ATP + 1-Phosphatidyl-1D-myo-inositol 4-phosphate <=> ADP + 1-Phosphatidyl-D-myo-inositol 4,5-bisphosphate (R03469, EC 2.7.1.68). Catalysed by 1-phosphatidylinositol-4-phosphate 5-kinase: MSS4 (QC761_509630).
3) 1-Phosphatidyl-D-myo-inositol 4,5-bisphosphate <=> D-myo-Inositol 1,4,5-trisphosphate. 1-Phosphatidyl-D-myo-inositol 4,5-bisphosphate + H2O <=> D-myo-Inositol 1,4,5-trisphosphate + 1,2-Diacyl-sn-glycerol (R03435, EC 3.1.4.11). Catalysed by phosphatidylinositol phospholipase C, delta: QC761_202390.
4) D-myo-Inositol 1,4,5-trisphosphate <=> 1D-myo-Inositol 1,3,4,5-tetrakisphosphate. Reaction R03433.

[Betaine degradation, bacteria, betaine => pyruvate (module M00975, partly present)]
1) Betaine <=> N,N-Dimethylglycine. Reaction R13016.
2) N,N-Dimethylglycine <=> Sarcosine. Reaction R01564 or R01565 or R13028.
3) Sarcosine <=> Glycine. Sarcosine + H2O + Oxygen <=> Glycine + Formaldehyde + Hydrogen peroxide (R00610, EC 1.5.3.1). Catalysed by sarcosine oxidase / L-pipecolate oxidase: QC761_408970, QC761_602240.
4) Glycine <=> L-Serine. Reaction R00945 (CBS2, SHM2), as in step 1 of module M00141.
5) L-Serine <=> Pyruvate. L-Serine <=> Pyruvate + Ammonia (R00220, EC 4.3.1.17, 4.3.1.19). Catalysed by threonine dehydratase: QC761_201060, ILV1 (QC761_505320); L-serine/L-threonine ammonia-lyase: CHA1 (QC761_205885).

[Proline metabolism (module M00972, partly present)]
1) L-Ornithine <=> L-Glutamate 5-semialdehyde. L-Ornithine + 2-Oxoglutarate <=> L-Glutamate 5-semialdehyde + L-Glutamate (R00667, EC 2.6.1.13). Catalysed by ornithine--oxo-acid transaminase: CAR2 (QC761_710880).
2) L-Glutamate 5-semialdehyde <=> (S)-1-Pyrroline-5-carboxylate. L-Glutamate 5-semialdehyde <=> (S)-1-Pyrroline-5-carboxylate + H2O (R03314). Non-enzymatic.
3) (S)-1-Pyrroline-5-carboxylate <=> L-Proline. L-Proline + NAD+ <=> (S)-1-Pyrroline-5-carboxylate + NADH + H+ (R01248, EC 1.5.1.2). Catalysed by pyrroline-5-carboxylate reductase: PRO3. Alternatively: Reaction R01251 (PRO3), as in step 4 of module M00015.
4) L-Proline <=> (S)-1-Pyrroline-5-carboxylate. Reaction R01253.

[Fusarinine C biosynthesis, ornithine => fusarinine C (module M01071, partly present)]
1) (R)-Mevalonate <=> Mevalonyl-CoA (R13751). Catalysed by mevalonyl-CoA ligase: QC761_504770.
2) Mevalonyl-CoA <=> Anhydromevalonyl-CoA. Reaction R13752.
3) New starting compound: L-Ornithine <=> N5-Hydroxy-L-ornithine. L-Ornithine + NADH + H+ + Oxygen <=> N5-Hydroxy-L-ornithine + NAD+ + H2O (R10790, EC 1.14.13.196). Catalysed by L-ornithine N5-monooxygenase: SID1 (QC761_404430). Alternatively: L-Ornithine + NADPH + H+ + Oxygen <=> N5-Hydroxy-L-ornithine + NADP+ + H2O (R10789, EC 1.14.13.195, 1.14.13.196). Catalysed by L-ornithine N5-monooxygenase: SID1.
4) Anhydromevalonyl-CoA + N5-Hydroxy-L-ornithine <=> N5-Anhydromevalonyl-N5-hydroxy-L-ornithine. N5-Hydroxy-L-ornithine + Anhydromevalonyl-CoA <=> N5-Anhydromevalonyl-N5-hydroxy-L-ornithine + CoA (R13753, EC 2.3.1.-). Catalysed by N5-hydroxy-L-ornithine N5-transacylase: QC761_504760.
5) N5-Anhydromevalonyl-N5-hydroxy-L-ornithine <=> Fusarinine C. 3 N5-Anhydromevalonyl-N5-hydroxy-L-ornithine <=> Fusarinine C (R13754). Catalysed by fusarinine C synthase: QC761_311200.

[GABA biosynthesis, eukaryotes, putrescine => GABA (module M00135, partly present)]
1) Putrescine <=> N-Acetylputrescine. Reaction R01156.
2) N-Acetylputrescine <=> N4-Acetylaminobutanal. N-Acetylputrescine + H2O + Oxygen <=> N4-Acetylaminobutanal + Ammonia + Hydrogen peroxide (R04025, EC 1.4.3.4). Catalysed by monoamine oxidase: QC761_403920.
3) N4-Acetylaminobutanal <=> 4-Acetamidobutanoate. N4-Acetylaminobutanal + NAD+ + H2O <=> 4-Acetamidobutanoate + NADH + H+ (R05050, EC 1.2.1.3). Catalysed by aldehyde dehydrogenase (NAD+): ALD2 (QC761_0104410), QC761_404550, ALD5 (QC761_604990).
4) 4-Acetamidobutanoate <=> 4-Aminobutanoate. Reaction R01987.

[Phosphatidylcholine (PC) biosynthesis, choline => PC (module M00090, partly present)]
1) Choline <=> Choline phosphate. ATP + Choline <=> ADP + Choline phosphate (R01021, EC 2.7.1.32). Catalysed by choline kinase: QC761_112930.
2) Choline phosphate <=> CDP-choline. CTP + Choline phosphate <=> Diphosphate + CDP-choline (R01890, EC 2.7.7.15). Catalysed by choline-phosphate cytidylyltransferase: PCT1 (QC761_402770).
3) CDP-choline <=> Phosphatidylcholine. Reaction R01321.

[Further reactions]
  (25R)-3alpha,7alpha,12alpha-Trihydroxy-5beta-cholestan-26-oyl-CoA <=> (25S)-3alpha,7alpha,12alpha-Trihydroxy-5beta-cholestan-26-oyl-CoA (R08734, EC 5.1.99.4). Catalysed by alpha-methylacyl-CoA racemase: QC761_210700.
  3alpha,7alpha,12alpha-Trihydroxy-5beta-24-oxocholestanoyl-CoA <=> Choloyl-CoA. Propanoyl-CoA + Choloyl-CoA <=> CoA + 3alpha,7alpha,12alpha-Trihydroxy-5beta-24-oxocholestanoyl-CoA (R03719, EC 2.3.1.176). Catalysed by sterol carrier protein 2: QC761_306260.
  (25R)-3alpha,7alpha-Dihydroxy-5beta-cholestanoyl-CoA <=> (25S)-3alpha,7alpha-Dihydroxy-5beta-cholestanoyl-CoA (R08739, EC 5.1.99.4). Catalysed by alpha-methylacyl-CoA racemase: QC761_210700.
  3alpha,7alpha-Dihydroxy-5beta-24-oxocholestanoyl-CoA <=> Chenodeoxycholoyl-CoA. Propanoyl-CoA + Chenodeoxycholoyl-CoA <=> CoA + 3alpha,7alpha-Dihydroxy-5beta-24-oxocholestanoyl-CoA (R04811, EC 2.3.1.176). Catalysed by sterol carrier protein 2: QC761_306260.
  trans-Hex-2-enoyl-CoA <=> Hexanoyl-CoA. trans-Hex-2-enoyl-CoA + NADPH + H+ <=> Hexanoyl-CoA + NADP+ (R06985, EC 1.3.1.38). Catalysed by mitochondrial enoyl-[acyl-carrier protein] reductase / trans-2-enoyl-CoA reductase: ETR1.
  trans-Oct-2-enoyl-CoA <=> Octanoyl-CoA. Octanoyl-CoA + NADP+ <=> trans-Oct-2-enoyl-CoA + NADPH + H+ (R03776, EC 1.3.1.38). Catalysed by mitochondrial enoyl-[acyl-carrier protein] reductase / trans-2-enoyl-CoA reductase: ETR1.
  trans-Dec-2-enoyl-CoA <=> Decanoyl-CoA. Decanoyl-CoA + NADP+ <=> trans-Dec-2-enoyl-CoA + NADPH + H+ (R04753, EC 1.3.1.38). Catalysed by mitochondrial enoyl-[acyl-carrier protein] reductase / trans-2-enoyl-CoA reductase: ETR1.
  2-trans-Dodecenoyl-CoA <=> Lauroyl-CoA. Lauroyl-CoA + NADP+ <=> 2-trans-Dodecenoyl-CoA + NADPH + H+ (R03856, EC 1.3.1.38). Catalysed by mitochondrial enoyl-[acyl-carrier protein] reductase / trans-2-enoyl-CoA reductase: ETR1.
  trans-Tetradec-2-enoyl-CoA <=> Tetradecanoyl-CoA. Tetradecanoyl-CoA + NADP+ <=> trans-Tetradec-2-enoyl-CoA + NADPH + H+ (R03989, EC 1.3.1.38). Catalysed by mitochondrial enoyl-[acyl-carrier protein] reductase / trans-2-enoyl-CoA reductase: ETR1.
  trans-Hexadec-2-enoyl-CoA <=> Palmitoyl-CoA. Palmitoyl-CoA + NADP+ <=> trans-Hexadec-2-enoyl-CoA + NADPH + H+ (R01278, EC 1.3.1.38). Catalysed by mitochondrial enoyl-[acyl-carrier protein] reductase / trans-2-enoyl-CoA reductase: ETR1.
  Cycloartenol <=> 24-Methylidenecycloartanol. Cycloartenol + S-Adenosyl-L-methionine <=> 24-Methylidenecycloartanol + S-Adenosyl-L-homocysteine (R07481, EC 2.1.1.41). Catalysed by sterol 24-C-methyltransferase: ERG6_1, ERG6_2.
  Cycloeucalenol <=> Obtusifoliol (R03775, EC 5.5.1.9). Catalysed by cycloeucalenol cycloisomerase: QC761_302790.
  Obtusifoliol <=> 4alpha-Methyl-5alpha-ergosta-8,14,24(28)-trien-3beta-ol. Obtusifoliol + 3 [Reduced NADPH---hemoprotein reductase] + 3 Oxygen <=> 4alpha-Methyl-5alpha-ergosta-8,14,24(28)-trien-3beta-ol + Formate + 3 [Oxidized NADPH---hemoprotein reductase] + 4 H2O (R05731, EC 1.14.14.154). Catalysed by sterol 14alpha-demethylase: ERG11.
  4alpha-Methyl-5alpha-ergosta-8,14,24(28)-trien-3beta-ol <=> 4alpha-Methylfecosterol. 4alpha-Methyl-5alpha-ergosta-8,14,24(28)-trien-3beta-ol + NADPH + H+ <=> 4alpha-Methylfecosterol + NADP+ (R07483, EC 1.3.1.70). Catalysed by Delta14-sterol reductase: ERG24.
  4alpha-Methylfecosterol <=> 24-Methylenelophenol (R07484, EC 5.3.3.5). Catalysed by cholestenol Delta-isomerase: QC761_701670.
  Delta7-Avenasterol <=> 5-Dehydroavenasterol. Delta7-Avenasterol + 2 Ferrocytochrome b5 + Oxygen + 2 H+ <=> 5-Dehydroavenasterol + 2 Ferricytochrome b5 + 2 H2O (R07486, EC 1.14.19.20). Catalysed by Delta7-sterol 5-desaturase: ERG3.
  3-Oxopropanoate <=> 3-Hydroxypropanoate. 3-Hydroxypropanoate + NADP+ <=> 3-Oxopropanoate + NADPH + H+ (R09289, EC 1.1.1.-). Catalysed by 3-hydroxy acid dehydrogenase / malonic semialdehyde reductase: QC761_602210.
  3-Oxo-OPC8-CoA <=> OPC6-CoA. OPC6-CoA + Acetyl-CoA <=> CoA + 3-Oxo-OPC8-CoA (R07891, EC 2.3.1.16). Catalysed by acetyl-CoA acyltransferase 1: QC761_0065470, POT1, QC761_300540.
  3-Oxo-OPC6-CoA <=> OPC4-CoA. OPC4-CoA + Acetyl-CoA <=> CoA + 3-Oxo-OPC6-CoA (R07895, EC 2.3.1.16). Catalysed by acetyl-CoA acyltransferase 1: QC761_0065470, POT1, QC761_300540.
  3-Oxo-OPC4-CoA <=> (+)-7-Isojasmonic acid CoA. (+)-7-Isojasmonic acid CoA + Acetyl-CoA <=> CoA + 3-Oxo-OPC4-CoA (R07899, EC 2.3.1.16). Catalysed by acetyl-CoA acyltransferase 1: QC761_0065470, POT1, QC761_300540.
  L-Phenylalanine <=> trans-Cinnamate. L-Phenylalanine <=> trans-Cinnamate + Ammonia (R00697, EC 4.3.1.24). Catalysed by phenylalanine ammonia-lyase: QC761_501980.
  4-Coumarate <=> p-Coumaroyl-CoA. ATP + 4-Coumarate + CoA <=> AMP + Diphosphate + p-Coumaroyl-CoA (R01616, EC 6.2.1.12). Catalysed by 4-coumarate--CoA ligase: QC761_201960.
  Pyruvate <=> Oxaloacetate. ATP + Pyruvate + HCO3- <=> ADP + Orthophosphate + Oxaloacetate (R00344, EC 6.4.1.1). Catalysed by pyruvate carboxylase: PYC1 (QC761_108330).
  Citrate <=> Acetyl-CoA. ATP + Citrate + CoA <=> ADP + Orthophosphate + Acetyl-CoA + Oxaloacetate (R00352, EC 2.3.3.8). Catalysed by ATP citrate (pro-S)-lyase: acl1 (QC761_309290), acl2 (QC761_309300).
  2-Oxoglutarate <=> L-Glutamate. L-Glutamate + NADP+ + H2O <=> 2-Oxoglutarate + Ammonia + NADPH + H+ (R00248, EC 1.4.1.4). Catalysed by glutamate dehydrogenase (NADP+): GDH3 (QC761_206020).
